One subsystem of allWorkspace (diCenzo-Lab/011_2023_Soybean_FBA), a genome-scale metabolic model of an organism or community that the file does not name: 5 reactions and 5 genes.
The model file names no subsystems; reactions are grouped by the subsystem or pathway that their identifiers have in BiGG, VMH, KEGG or MetaCyc, so a group may be only a fragment of its pathway.

reaction | equation | compartment | EC | gene rule | PMID
Bacteroid_ADSK | Bacteroid_aps + Bacteroid_atp => Bacteroid_adp + Bacteroid_h + Bacteroid_paps | cytosol | - | Bacteroid_bll1475 | -
Bacteroid_SADT | Bacteroid_atp + Bacteroid_h + Bacteroid_so4 => Bacteroid_aps + Bacteroid_ppi | cytosol | - | Bacteroid_bll1475 and Bacteroid_bll1476 | -
Bacteroid_SULR | 5 Bacteroid_h + 3 Bacteroid_nadph + Bacteroid_so3 <=> 3 Bacteroid_h2o + Bacteroid_h2s + 3 Bacteroid_nadp | cytosol | - | (Bacteroid_bll7967) and Bacteroid_blr1479 | -
Bacteroid_BPNT | Bacteroid_h2o + Bacteroid_pap => Bacteroid_amp + Bacteroid_pi | cytosol | - | - | -
Bacteroid_PASR | Bacteroid_paps + Bacteroid_trdrd => 2 Bacteroid_h + Bacteroid_pap + Bacteroid_so3 + Bacteroid_trdox | cytosol | - | Bacteroid_blr1481 | -

Subsystem: bja00920